Cardiolipin Biosynthesis CL(10:0/14:0/20:1(11Z)/22:0) (SMP0003405, PW004203)

Organism: Saccharomyces cerevisiae
Category: Metabolite Pathway / Metabolic

Summary
The biosynthesis of cardiolipin (CL) begins in the endoplasmic reticulum. Glycerone phosphate interacts with an NADPH resulting in the release of NADP and glycerol 3-phosphate. Glycerol 3-phosphate reacts with glycerol-3-phosphate O-acyltransferase resulting in the release of 1-acyl-sn-glycerol 3-phosphate (lysophosphatidic acid or LysoPA). The resulting compound reacts with an acyl-CoA via lysophosphatidate acyltransferase, resulting in the release of a phosphatidic acid (PA or 1,2-diacyl-sn-glycerol 3-phosphate). Phosphatidic acid is transported to the mitochondrial outer membrane. Once in, it gets transported into the mitochondrial inner membrane. The phosphatidic acid reacts with cytidine triphosphate through a phosphatidate cytidyltransferase resulting in the release of a CDP-diacylglycerol (CDP-DG). The resulting compound reacts with a glycerol 3-phosphate through a CDP-diacylglycerol-glycerol-3-phosphate 3-phosphatidyltransferase resulting in the release of cytidine monophosphate and phosphatidylglycerophosphate (PGP). PGP reacts with phosphatidylglycerophosphatase GEP4 resulting in the release of phosphatidylglycerol (PG). PG reacts with a CDP-DG through a cardiolipin synthase resulting in the release of CL and cytidine monophosphate. Cardiolipin remodelling begins with the removal of an acyl chain to form 1-monolysocardiolipin (1-MLCL) via the lipase Cld1p. This is followed by the enzyme Taz1p transferring an acyl chain from a phospholipid (e.g. phosphatidylcholine) to reform cardiolipin.

Reactions and transport
1. Hydrogen Ion + Glycerone phosphate + NADPH => NADP + Glycerol 3-phosphate
2. (2E)-Hexadecenoyl-CoA + Glycerol 3-phosphate => Coenzyme A + 1-palmitoylglycerol 3-phosphate; catalyst: Glycerol-3-phosphate O-acyltransferase (GPT2, SCT1)
3. Palmityl-CoA + 1-palmitoylglycerol 3-phosphate => Coenzyme A + PA(10:0/14:0); catalyst: oleoyl-CoA: lysophosphatidate acyltransferase (LOA1, ALE1, TGL4, SLC1, TGL5)
4. Transport: PA(10:0/14:0) [Mitochondrial Outer Membrane] => PA(10:0/14:0) [Inner Membrane]; transporter: Ups1/Mdm35p heterodimer (UPS1, MDM35)
5. Transport: PA(10:0/14:0) [Endoplasmic Reticulum] => PA(10:0/14:0) [Mitochondrial Outer Membrane]; transporter: ERMES COMPLEX (MMM1, MDM12, MDM10, MDM34)
6. PA(10:0/14:0) + Cytidine triphosphate + Hydrogen Ion => CDP-DG(10:0/14:0) + Pyrophosphate; catalyst: Phosphatidate cytidylyltransferase (CDS1, TAM41); EC 2.7.7.41
7. CDP-DG(10:0/14:0) + Glycerol 3-phosphate => Cytidine monophosphate + PGP(16:0/16:0) + Hydrogen Ion; catalyst: CDP-diacylglycerol--glycerol-3-phosphate 3-phosphatidyltransferase (PGS1); EC 2.7.8.5
8. Water + PGP(16:0/16:0) => PG(16:0/16:0) + Phosphate; catalyst: Phosphatidylglycerophosphatase GEP4, mitochondrial (GEP4); EC 3.1.3.27
9. PG(16:0/16:0) + CDP-DG(20:1(11Z)/22:0) => Cytidine monophosphate + Hydrogen Ion + CL(10:0/14:0/20:1(11Z)/22:0); catalyst: Cardiolipin synthase (CMP-forming) (CRD1); EC 2.7.8.41
10. CL(10:0/14:0/20:1(11Z)/22:0) => CL(10:0/14:0/20:1(11Z)/22:0) (the change is not specified)
11. CL(10:0/14:0/20:1(11Z)/22:0) => 1-MLCL(0:0/16:0/16:0/16:0); catalyst: lipase Cldp1 (CENPK1137D_3078)
12. 1-MLCL(0:0/16:0/16:0/16:0) => 2-MLCL(10:0/14:0/20:1(11Z)/0:0)
13. 2-MLCL(10:0/14:0/20:1(11Z)/0:0) => 2-MLCL(10:0/14:0/20:1(11Z)/0:0) (the change is not specified)
14. 2-MLCL(10:0/14:0/20:1(11Z)/0:0) => CL(10:0/14:0/20:1(11Z)/22:0); catalyst: transacylase Taz1p (CENPK1137D_1833)

Proteins
Glycerol-3-phosphate O-acyltransferase 2 (GPT2, P36148); Glycerol-3-phosphate O-acyltransferase 1 (SCT1, P32784); acyl-CoA:lyso-phospholipid acyltransferase (ALE1, Q08548); Probable 1-acyl-sn-glycerol-3-phosphate acyltransferase (SLC1, P33333); Lipase 4 (TGL4, P36165); Lysophosphatidic acid:oleoyl-CoA acyltransferase 1 (LOA1, Q06508); Lipase 5 (TGL5, Q12043); CDP-diacylglycerol--glycerol-3-phosphate 3-phosphatidyltransferase (PGS1, P25578); Phosphatidate cytidylyltransferase, mitochondrial (TAM41, P53230); Phosphatidylglycerophosphatase GEP4, mitochondrial (GEP4, P38812); Protein UPS1, mitochondrial (UPS1, Q05776); Mitochondrial distribution and morphology protein 34 (MDM34, P53083); Phosphatidate cytidylyltransferase (CDS1, P38221); Mitochondrial distribution and morphology protein 35 (MDM35, O60200); Maintenance of mitochondrial morphology protein 1 (MMM1, P41800); Mitochondrial distribution and morphology protein 10 (MDM10, P18409); Mitochondrial distribution and morphology protein 12 (MDM12, Q92328); Cardiolipin synthase (CMP-forming) (CRD1, Q07560); lipase Cldp1 (CENPK1137D_3078, N1P9W4); transacylase Taz1p (CENPK1137D_1833, N1NWI7)

Metabolites
(2E)-Hexadecenoyl-CoA; 1-MLCL(0:0/16:0/16:0/16:0); 1-palmitoylglycerol 3-phosphate; 2-MLCL(10:0/14:0/20:1(11Z)/0:0); CDP-DG(10:0/14:0); CDP-DG(20:1(11Z)/22:0); CL(10:0/14:0/20:1(11Z)/22:0); Coenzyme A; Cytidine monophosphate; Cytidine triphosphate; Glycerol 3-phosphate; Glycerone phosphate; Hydrogen Ion; NADP; NADPH; PA(10:0/14:0); PG(16:0/16:0); PGP(16:0/16:0); Palmityl-CoA; Phosphate; Pyrophosphate; Water

References
PMID 8196651, PMID 7961476, PMID 15210723, PMID 7476212, PMID 8789261, PMID 9169874, PMID 11544256, PMID 8196765, PMID 24374639, PMID 7608137, PMID 1332308, PMID 8972579, PMID 8203164